Pyrimidine catabolism in an organism or community that the file does not name
Subsystem of SRR9206141.asm1 (Gibbons-Lab/2021_microbiome_course_data), a genome-scale metabolic model of an organism or community that the file does not name. It holds 3 reactions and 3 genes.
The model file names no subsystems; reactions are grouped by the subsystem or pathway that their identifiers have in BiGG, VMH, KEGG or MetaCyc, so a group may be only a fragment of its pathway.

- 5,6-Dihydrothymine + H2O → 3-Ureidoisobutyrate + H+ in the cytosol. Dihydropyrimidinase (dihydrothymine) (EC 3.5.2.2), encoded by k141_129_4. Rhea 37335, 37336; MetaNetX MNXR97433.
- 5,6-dihydrouracil + Nicotinamide adenine dinucleotide phosphate ⇌ H+ + Nicotinamide adenine dinucleotide phosphate - reduced + Uracil in the cytosol. Dihydrouracil dehydrogenase (NADP) (EC 1.3.1.2), encoded by k141_12_28 or (k141_12_28 and k141_142_35). Rhea 18093, 18094; KEGG R00978; MetaNetX MNXR97814.
- 5,6-Dihydrothymine + Nicotinamide adenine dinucleotide phosphate ⇌ H+ + Nicotinamide adenine dinucleotide phosphate - reduced + Thymine in the cytosol. Dihydrothymin dehydrogenase (NADP) (EC 1.3.1.2), encoded by k141_12_28 or (k141_12_28 and k141_142_35). MetaNetX MNXR97815.